# De Novo Triacylglycerol Biosynthesis TG(14:1(9Z)/16:0/18:3(6Z,9Z,12Z)) (SMP0020688, PW021563)

Organism: Homo sapiens
Category: Metabolite Pathway / Metabolic

## Description
A triglyceride (TG, triacylglycerol, TAG, or triacylglyceride) is an ester derived from glycerol and three fatty acids. Triglycerides are the main constituents of body fat in humans and other animals, as well as vegetable fat. They are also present in the blood to enable the bidirectional transference of adipose fat and blood glucose from the liver, and are a major component of human skin oils. (Wikipedia) De novo biosynthesis of triglycerides is also known as the phosphatidic acid pathway, and it is mainly associated with the liver and adipose tissue. All membrane-localized enzymes are coloured dark green in the image. First, dihydroxyacetone phosphate (or glycerone phosphate) from glycolysis is used by the cytosolic enzyme glycerol-3-phosphate dehydrogenase [NAD(+)] to synthesize sn-glycerol 3-phosphate. Second, the mitochondrial outer membrane enzyme glycerol-3-phosphate acyltransferase esterifies an acyl-group to the sn-1 position of sn-glycerol 3-phosphate to form 1-acyl-sn-glycerol 3-phosphate (lysophosphatidic acid or LPA). The next three steps are localized to the endoplasmic reticulum membrane. The enzyme 1-acyl-sn-glycerol-3-phosphate acyltransferase converts LPA into phosphatidic acid (1,2-diacyl-sn-glycerol 3-phosphate) by esterifying an acyl-group to the sn-2 position of the glycerol backbone. Next, magnesium-dependent phosphatidate phosphatase catalyzes the conversion of phosphatidic acid into diacylglycerol. Last, the enzyme diacylglycerol O-acyltransferase synthesizes triacylglycerol from diacylglycerol and a fatty acyl-CoA.

## Proteins
Glycerol-3-phosphate acyltransferase 1, mitochondrial (GPAM, Q9HCL2); Glycerol-3-phosphate dehydrogenase [NAD(+)], cytoplasmic (GPD1, P21695); 1-acyl-sn-glycerol-3-phosphate acyltransferase alpha (AGPAT1, Q99943); Diacylglycerol O-acyltransferase 1 (DGAT1, O75907); Phosphatidate phosphatase LPIN1 (LPIN1, Q14693)

## Metabolites
Coenzyme A; DG(14:1(9Z)/16:0/0:0); Dihydroxyacetone phosphate; Glycerol 3-phosphate; Hydrogen Ion; LPA(14:1(9Z)/0:0); Myristoleoyl-CoA; NAD; NADH; PA(14:1(9Z)/16:0); Palmityl-CoA; Phosphate; TG(14:1(9Z)/16:0/18:3(6Z,9Z,12Z)); Water; gamma-Linolenoyl-CoA

## Steps
1. NADH + Dihydroxyacetone phosphate + Hydrogen Ion => NAD + Glycerol 3-phosphate; catalyst: Glycerol-3-phosphate dehydrogenase [NAD(+)], cytoplasmic (GPD1)
2. Myristoleoyl-CoA + Glycerol 3-phosphate => Coenzyme A + LPA(14:1(9Z)/0:0); catalyst: Glycerol-3-phosphate acyltransferase 1, mitochondrial (GPAM)
3. Palmityl-CoA + LPA(14:1(9Z)/0:0) => Coenzyme A + PA(14:1(9Z)/16:0); catalyst: 1-acyl-sn-glycerol-3-phosphate acyltransferase alpha (AGPAT1)
4. Water + PA(14:1(9Z)/16:0) => Phosphate + DG(14:1(9Z)/16:0/0:0); catalyst: Phosphatidate phosphatase LPIN1 (LPIN1)
5. gamma-Linolenoyl-CoA + DG(14:1(9Z)/16:0/0:0) => Coenzyme A + TG(14:1(9Z)/16:0/18:3(6Z,9Z,12Z)); catalyst: Diacylglycerol O-acyltransferase 1 (DGAT1)

## Linked pathways
Glycolysis via Dihydroxyacetone phosphate

## References
PMID 18238778, PMID 21873652, PMID 16214399, PMID 8944226, PMID 24549054, PMID 7772607, PMID 14702039, PMID 17974005